Vitamin B6 metabolism in Achromobacter xylosoxidans A8
Subsystem of AGORA 1.03 Achromobacter xylosoxidans A8, a genome-scale metabolic model of Achromobacter xylosoxidans A8. It holds 14 reactions and 24 genes.

1. Erythrose 4-phosphate dehydrogenase (E4PD), EC 1.2.1.72
   D-Erythrose 4-phosphate + H2O + NAD+ <=> 4-Phospho-D-erythronate + 2 H+ + NADH  (cytosol)
   Genes: 762376.5.peg.5118

2. Erythronate 4-phosphate (4per) dehydrogenase (PERD), EC 1.1.1.290
   4-Phospho-D-erythronate + NAD+ <=> H+ + NADH + 2-Oxo-3-hydroxy-4-phosphobutanoate  (cytosol)
   Genes: 762376.5.peg.1277 or 762376.5.peg.2285 or 762376.5.peg.3269 or 762376.5.peg.347 or 762376.5.peg.4171 or 762376.5.peg.4211 or 762376.5.peg.4579 or 762376.5.peg.492 or 762376.5.peg.6705 or 762376.5.peg.758

3. O-Phospho-4-hydroxy-L-threonine:2-oxoglutarate aminotransferase (OHPBAT), EC 2.6.1.52
   L-glutamate(1-) + 2-Oxo-3-hydroxy-4-phosphobutanoate <=> 2-Oxoglutarate + O-Phospho-4-hydroxy-L-threonine  (cytosol)
   Genes: 762376.5.peg.1708 or 762376.5.peg.5773

4. 4-Hydroxy-L-threonine synthase (4HTHRS), EC 4.2.3, 4.2.3.1
   H2O + O-Phospho-4-hydroxy-L-threonine => 4-Hydroxy-L-threonine + phosphate  (cytosol)
   Genes: g.3268.peg.511 or g.3268.peg.349

5. Pyridoxine 5-phosphate synthase (PDX5PS)
   1-deoxy-D-xylulose 5-phosphate + NAD+ + O-Phospho-4-hydroxy-L-threonine => CO2 + 2 H2O + H+ + NADH + Pyridoxine 5-phosphate + phosphate  (cytosol)
   Genes: 762376.5.peg.4391

6. Pyridoxine 5-Phosphate Oxidase (PDX5PO)
   O2 + Pyridoxine 5-phosphate => Hydrogen peroxide + Pyridoxal 5-phosphate  (cytosol)
   Genes: g.3268.peg.6306

7. pyridoxine 5-phosphate oxidase (anaerboic (PDX5PO2)
   NAD+ + Pyridoxine 5-phosphate => H+ + NADH + Pyridoxal 5-phosphate  (cytosol)
   Genes: 762376.5.peg.926

8. NAD-dependent threonine 4-phosphate dehydrogenase (PHTHRDH)
   NAD+ + O-Phospho-4-hydroxy-L-threonine <=> 2-Amino-3-oxo-4-phosphonooxybutyrate + H+ + NADH  (cytosol)
   Genes: ((g.3268.peg.707 or g.3268.peg.3070)) or ((g.3268.peg.707 or g.3268.peg.3070))

9. 4-hydroxythreonine-4-phosphate dehydrogenase (AMOPBHL)
   2-Amino-3-oxo-4-phosphonooxybutyrate + H+ => 3-Amino-2-oxopropyl phosphate + CO2  (cytosol)
   Genes: g.3268.peg.3070 or g.3268.peg.707

10. pyridoxine 5-phosphate synthase (PDX5PSYN)
   3-Amino-2-oxopropyl phosphate + 1-deoxy-D-xylulose 5-phosphate => 2 H2O + H+ + Pyridoxine 5-phosphate + phosphate  (cytosol)
   Genes: g.3268.peg.3799

11. Pyridoxamine Kinase (PYDAMK), EC 2.7.1.35
   ATP + Pyridoxamine => ADP + H+ + Pyridoxamine 5-phosphate  (cytosol)
   Genes: ((g.3268.peg.4345)) or ((g.3268.peg.1414))

12. Pyridoxamine 5-Phosphate Oxidase (PYAM5POr)
   H2O + O2 + Pyridoxamine 5-phosphate => Hydrogen peroxide + Ammonium + Pyridoxal 5-phosphate  (cytosol)
   Genes: 762376.5.peg.926

13. Pyridoxal Kinase (PYDXK), EC 2.7.1.35
   ATP + Pyridoxal => ADP + H+ + Pyridoxal 5-phosphate  (cytosol)
   Genes: 762376.5.peg.4737

14. Pyridoxine Kinase (PYDXNK), EC 2.7.1.35
   ATP + Pyridoxine => ADP + H+ + Pyridoxine 5-phosphate  (cytosol)
   Genes: ((g.3268.peg.4345)) or ((g.3268.peg.1414))

Genes: g.3268.peg.511, g.3268.peg.349, g.3268.peg.3070, g.3268.peg.707, 762376.5.peg.5118, 762376.5.peg.1708, 762376.5.peg.5773, g.3268.peg.6306, 762376.5.peg.926, 762376.5.peg.4391, g.3268.peg.3799, 762376.5.peg.1277, 762376.5.peg.2285, 762376.5.peg.3269, 762376.5.peg.347, 762376.5.peg.4171, 762376.5.peg.4211, 762376.5.peg.4579, 762376.5.peg.492, 762376.5.peg.6705, 762376.5.peg.758, g.3268.peg.4345, g.3268.peg.1414, 762376.5.peg.4737